Cardiolipin Biosynthesis CL(i-13:0/20:0/20:0/21:0) (SMP0711799)

Organism: Rattus norvegicus
Category: Metabolite Pathway / Metabolic
Propagated by homology from SMP0246178

Description:
Cardiolipin (CL) is an important component of the inner mitochondrial membrane where it constitutes about 20% of the total lipid composition. It is essential for the optimal function of numerous enzymes that are involved in mitochondrial energy metabolism (Wikipedia). Cardiolipin biosynthesis occurs mainly in the mitochondria, but there also exists an alternative synthesis route for CDP-diacylglycerol that takes place in the endoplasmic reticulum. This second route may supplement this pathway. All membrane-localized enzymes are coloured dark green in the image. First, dihydroxyacetone phosphate (or glycerone phosphate) from glycolysis is used by the cytosolic enzyme glycerol-3-phosphate dehydrogenase [NAD(+)] to synthesize sn-glycerol 3-phosphate. Second, the mitochondrial outer membrane enzyme glycerol-3-phosphate acyltransferase esterifies an acyl-group to the sn-1 position of sn-glycerol 3-phosphate to form 1-acyl-sn-glycerol 3-phosphate (lysophosphatidic acid or LPA). Third, the enzyme 1-acyl-sn-glycerol-3-phosphate acyltransferase converts LPA into phosphatidic acid (PA or 1,2-diacyl-sn-glycerol 3-phosphate) by esterifying an acyl-group to the sn-2 position of the glycerol backbone. PA is then transferred to the inner mitochondrial membrane to continue cardiolipin synthesis. Fourth, magnesium-dependent phosphatidate cytidylyltransferase catalyzes the conversion of PA into CDP-diacylglycerol. Fifth, CDP-diacylglycerol--glycerol-3-phosphate 3-phosphatidyltransferase synthesizes phosphatidylglycerophosphate (PGP). Sixth, phosphatidylglycerophosphatase and protein-tyrosine phosphatase dephosphorylates PGP to form phosphatidylglycerol (PG). Last, cardiolipin synthase catalyzes the synthesis of cardiolipin by transferring a phosphatidyl group from a second CDP-diacylglycerol to PG. It requires a divalent metal cation cofactor.

References:
PMID 15057822, PMID 22673903, PMID 15489334, PMID 15632090